A KEGG organism pathway
Organism: Staphylococcus aureus subsp. aureus JKD6008 (MRSA/VISA) (Prokaryotes > Bacteria > Bacilli > Staphylococcus)
Derived from the reference map by orthology, which does not show that the pathway is active here.

Reaction sequence 1:
1) Acetyl-CoA + Oxaloacetate <=> Citrate. Citrate + CoA <=> Acetyl-CoA + H2O + Oxaloacetate (R00351, EC 2.3.3.5). Catalysed by 2-methylcitrate synthase: citZ (SAA6008_01662).
2) Citrate <=> Isocitrate. Citrate <=> cis-Aconitate + H2O (R01325, EC 4.2.1.3). Catalysed by aconitate hydratase A / 2-methylisocitrate dehydratase: citB (SAA6008_01315). Then: Isocitrate <=> cis-Aconitate + H2O (R01900, EC 4.2.1.3). Catalysed by aconitate hydratase A / 2-methylisocitrate dehydratase: citB. Alternatively: Citrate <=> Isocitrate (R01324, EC 4.2.1.3). Catalysed by aconitate hydratase A / 2-methylisocitrate dehydratase: citB.
3) Isocitrate => 2-Oxoglutarate. Isocitrate + NADP+ <=> Oxalosuccinate + NADPH + H+ (R01899, EC 1.1.1.42). Catalysed by isocitrate dehydrogenase: citC (SAA6008_01661). Then: Oxalosuccinate <=> 2-Oxoglutarate + CO2 (R00268, EC 1.1.1.42). Catalysed by isocitrate dehydrogenase: citC. Alternatively: Isocitrate + NADP+ <=> 2-Oxoglutarate + CO2 + NADPH + H+ (R00267, EC 1.1.1.42). Catalysed by isocitrate dehydrogenase: citC.
4) 2-Oxoglutarate + Enzyme N6-(lipoyl)lysine => [Dihydrolipoyllysine-residue succinyltransferase] S-succinyldihydrolipoyllysine. 2-Oxoglutarate + Thiamin diphosphate <=> 3-Carboxy-1-hydroxypropyl-ThPP + CO2 (R00621, EC 1.2.4.2). Catalysed by 2-oxoglutarate dehydrogenase E1 component: kgd (SAA6008_01379). Then: 3-Carboxy-1-hydroxypropyl-ThPP + Enzyme N6-(lipoyl)lysine <=> [Dihydrolipoyllysine-residue succinyltransferase] S-succinyldihydrolipoyllysine + Thiamin diphosphate (R03316, EC 1.2.4.2). Catalysed by 2-oxoglutarate dehydrogenase E1 component: kgd. Alternatively: 2-Oxoglutarate + Enzyme N6-(lipoyl)lysine <=> [Dihydrolipoyllysine-residue succinyltransferase] S-succinyldihydrolipoyllysine + CO2 (R01700, EC 1.2.4.2). Catalysed by 2-oxoglutarate dehydrogenase E1 component: kgd.
5) [Dihydrolipoyllysine-residue succinyltransferase] S-succinyldihydrolipoyllysine <=> Succinyl-CoA + Enzyme N6-(dihydrolipoyl)lysine. Succinyl-CoA + Enzyme N6-(dihydrolipoyl)lysine <=> CoA + [Dihydrolipoyllysine-residue succinyltransferase] S-succinyldihydrolipoyllysine (R02570, EC 2.3.1.61). Catalysed by 2-oxoglutarate dehydrogenase E2 component (dihydrolipoamide succinyltransferase): odhB (SAA6008_01378).
6) Enzyme N6-(dihydrolipoyl)lysine <=> Enzyme N6-(lipoyl)lysine. Enzyme N6-(dihydrolipoyl)lysine + NAD+ <=> Enzyme N6-(lipoyl)lysine + NADH + H+ (R07618, EC 1.8.1.4). Catalysed by dihydrolipoyl dehydrogenase: pdhD (SAA6008_01051), lpdA (SAA6008_01488).
  Alternative to steps 4-5: 2-Oxoglutarate <=> Succinyl-CoA. 2 Reduced ferredoxin + Succinyl-CoA + CO2 + 2 H+ <=> 2 Oxidized ferredoxin + 2-Oxoglutarate + CoA (R01197, EC 1.2.7.11, 1.2.7.3). Catalysed by 2-oxoglutarate/2-oxoacid ferredoxin oxidoreductase subunit alpha: porA (SAA6008_01244); 2-oxoglutarate/2-oxoacid ferredoxin oxidoreductase subunit beta: porB (SAA6008_01245).
7) Succinyl-CoA <=> Succinate. ATP + Succinate + CoA <=> ADP + Orthophosphate + Succinyl-CoA (R00405, EC 6.2.1.5). Catalysed by succinyl-CoA synthetase alpha subunit: sucD (SAA6008_01201); succinyl-CoA synthetase beta subunit: sucC (SAA6008_01200).
8) Succinate <=> Fumarate. Quinone + Succinate <=> Hydroquinone + Fumarate (R02164, EC 1.3.5.1). Catalysed by succinate dehydrogenase flavoprotein subunit: sdhA (SAA6008_01102); succinate dehydrogenase iron-sulfur subunit: sdhB (SAA6008_01103); succinate dehydrogenase cytochrome b subunit: sdhC (SAA6008_01101).
9) Fumarate <=> (S)-Malate. (S)-Malate <=> Fumarate + H2O (R01082, EC 4.2.1.2). Catalysed by fumarate hydratase, class II: fumC (SAA6008_01808).
10) (S)-Malate => Oxaloacetate. (S)-Malate + Quinone <=> Oxaloacetate + Hydroquinone (R00361, EC 1.1.5.4). Catalysed by malate dehydrogenase (quinone): mqo1 (SAA6008_02403), mqo2 (SAA6008_02664).

Reaction sequence 2:
1) Pyruvate + Thiamin diphosphate => 2-(alpha-Hydroxyethyl)thiamine diphosphate. Pyruvate + Thiamin diphosphate <=> 2-(alpha-Hydroxyethyl)thiamine diphosphate + CO2 (R00014, EC 1.2.4.1). Catalysed by pyruvate dehydrogenase E1 component subunit alpha: pdhA (SAA6008_01048); pyruvate dehydrogenase E1 component subunit beta: pdhB (SAA6008_01049).
2) 2-(alpha-Hydroxyethyl)thiamine diphosphate + Enzyme N6-(lipoyl)lysine <=> [Dihydrolipoyllysine-residue acetyltransferase] S-acetyldihydrolipoyllysine + Thiamin diphosphate (R03270, EC 1.2.4.1). Catalysed by pyruvate dehydrogenase E1 component subunit alpha: pdhA; pyruvate dehydrogenase E1 component subunit beta: pdhB.
3) [Dihydrolipoyllysine-residue acetyltransferase] S-acetyldihydrolipoyllysine <=> Acetyl-CoA + Enzyme N6-(dihydrolipoyl)lysine. Acetyl-CoA + Enzyme N6-(dihydrolipoyl)lysine <=> CoA + [Dihydrolipoyllysine-residue acetyltransferase] S-acetyldihydrolipoyllysine (R02569, EC 2.3.1.12). Catalysed by pyruvate dehydrogenase E2 component (dihydrolipoyllysine-residue acetyltransferase): pdhC (SAA6008_01050).
  Alternative to steps 1-3: Pyruvate => Acetyl-CoA. Pyruvate + CoA + NAD+ <=> Acetyl-CoA + CO2 + NADH + H+ (R00209, EC 1.2.1.104). Catalysed by pyruvate dehydrogenase E1 component subunit alpha: pdhA; pyruvate dehydrogenase E1 component subunit beta: pdhB; dihydrolipoyl dehydrogenase: pdhD, lpdA; pyruvate dehydrogenase E2 component (dihydrolipoyllysine-residue acetyltransferase): pdhC. Alternatively: 2 Reduced ferredoxin + Acetyl-CoA + CO2 + 2 H+ <=> 2 Oxidized ferredoxin + Pyruvate + CoA (R01196, EC 1.2.7.11). Catalysed by 2-oxoglutarate/2-oxoacid ferredoxin oxidoreductase subunit alpha: porA; 2-oxoglutarate/2-oxoacid ferredoxin oxidoreductase subunit beta: porB.
4) Enzyme N6-(dihydrolipoyl)lysine <=> Enzyme N6-(lipoyl)lysine. Reaction R07618 (pdhD, lpdA), as in step 6 of reaction sequence 1.

Further reactions:
  Oxaloacetate => Phosphoenolpyruvate. ATP + Oxaloacetate <=> ADP + Phosphoenolpyruvate + CO2 (R00341, EC 4.1.1.49). Catalysed by phosphoenolpyruvate carboxykinase (ATP): pckA (SAA6008_01766).
  Pyruvate => Oxaloacetate. ATP + Pyruvate + HCO3- <=> ADP + Orthophosphate + Oxaloacetate (R00344, EC 6.4.1.1). Catalysed by pyruvate carboxylase: pycA (SAA6008_01069).

Name of this pathway: Citrate cycle (TCA cycle) - Staphylococcus aureus subsp. aureus JKD6008 (MRSA/VISA)
KEGG pathway suk00020
Class: Metabolism > Carbohydrate metabolism

The citrate cycle (TCA cycle, Krebs cycle) is an important aerobic pathway for the final steps of the oxidation of carbohydrates and fatty acids. The cycle starts with acetyl-CoA, the activated form of acetate, derived from glycolysis and pyruvate oxidation for carbohydrates and from beta oxidation of fatty acids. The two-carbon acetyl group in acetyl-CoA is transferred to the four-carbon compound of oxaloacetate to form the six-carbon compound of citrate. In a series of reactions two carbons in citrate are oxidized to CO2 and the reaction pathway supplies NADH for use in the oxidative phosphorylation and other metabolic processes. The pathway also supplies important precursor metabolites including 2-oxoglutarate. At the end of the cycle the remaining four-carbon part is transformed back to oxaloacetate. According to the genome sequence data, many organisms seem to lack genes for the full cycle, but contain genes for specific segments.

Modules complete in this genome:
  Citrate cycle, first carbon oxidation, oxaloacetate => 2-oxoglutarate (M00010)
  Citrate cycle, second carbon oxidation, 2-oxoglutarate => oxaloacetate (M00011)
  Citrate cycle (TCA cycle, Krebs cycle) (M00009)
  Pyruvate oxidation, pyruvate => acetyl-CoA (M00307)
